Peptidoglycan biosynthesis in Segatella copri
Subsystem of 165179.0 (lanl/friendlyNets), a genome-scale metabolic model of Segatella copri. It holds 6 reactions and 5 genes.
The model file names no subsystems; reactions are grouped by the subsystem or pathway that their identifiers have in BiGG, VMH, KEGG or MetaCyc, so a group may be only a fragment of its pathway.

1. UDP-N-acetylmuramoyl-L-alanyl-D-glutamyl-L-lysine:alanyl-D-alanine, EC 6.3.2.10
   Ala-Ala + UDP-N-acetylmuramoyl-L-alanyl-gamma-D-glutamyl-L-lysine + ATP → ADP + Phosphate + H+ + UDPMurAc(oyl-L-Ala-D-gamma-Glu-L-Lys-D-Ala-D-Ala)  (cytosol)
   Genes: QNT67460.1 or QNT67754.1

2. UDPMurAc(oyl-L-Ala-D-gamma-Glu-L-Lys-D-Ala-D-Ala):undecaprenyl-phosphate phospho-N-acetylmuramoyl-pentapeptide-transferase, EC 2.7.8.13
   Undecaprenylphosphate + UDPMurAc(oyl-L-Ala-D-gamma-Glu-L-Lys-D-Ala-D-Ala) ⇌ MurAc(oyl-L-Ala-D-gamma-Glu-L-Lys-D-Ala-D-Ala)-diphospho- undecaprenol + UMP  (cytosol)
   Genes: QNT67420.1

3. UDP-N-acetylmuramoyl-L-alanyl-gamma-D-glutamyl-meso-2,6-diaminopimeloyl-D-alanyl-D-alanine:undecaprenyl-phosphate phospho-N-acetylmuramoyl-pentapeptide-transferase, EC 2.7.8.13
   UDP-N-acetylmuramoyl-L-alanyl-D-glutamyl-6-carboxy-L-lysyl-D-alanyl- D-alanine + Undecaprenylphosphate ⇌ UMP + Undecaprenyl-diphospho-N-acetylmuramoyl-L-alanyl-D-glutamyl-meso-2-6-diaminopimeloyl-D-alanyl-D-alanine  (cytosol)
   Genes: QNT67420.1

4. UDP-N-acetyl-D-glucosamine:undecaprenyl-diphospho-N-acetylmuramoyl-L-alanyl-gamma-D-glutamyl-meso-2,6-diaminopimeloyl-D-alanyl-D-alanine 4-beta-N-acetylglucosaminlytransferase, EC 2.4.1.227
   UDP-N-acetylglucosamine + Undecaprenyl-diphospho-N-acetylmuramoyl-L-alanyl-D-glutamyl-meso-2-6-diaminopimeloyl-D-alanyl-D-alanine ⇌ UDP + Undecaprenyl-diphospho-N-acetylmuramoyl--N-acetylglucosamine-L-ala-D-glu-meso-2-6-diaminopimeloyl-D-ala-D-ala  (cytosol)
   Genes: QNT67417.1

5. UDP-N-acetyl-D-glucosamine:N-acetyl-alpha-D-muramyl(oyl-L-Ala-gamma-D-Glu-L-Lys-D-Ala-D-Ala)-diphosphoundecaprenol 4-beta-N-acetylglucosaminlytransferase, EC 2.4.1.227
   UDP-N-acetylglucosamine + MurAc(oyl-L-Ala-D-gamma-Glu-L-Lys-D-Ala-D-Ala)-diphospho- undecaprenol ⇌ Undecaprenyl-diphospho-N-acetylmuramoyl-(N-acetylglucosamine)-L-alanyl-gamma-D-glutamyl-L-lysyl-D-alanyl-D-alanine + UDP  (cytosol)
   Genes: QNT67417.1

6. Undecaprenyl-diphosphate phosphohydrolase, EC 3.6.1.27
   H2O + Bactoprenyl diphosphate → Phosphate + 2 H+ + Undecaprenylphosphate  (cytosol)
   Genes: QNT67742.1